One subsystem of AGORA2 Escherichia coli KTE22, a genome-scale metabolic model of Escherichia coli KTE22, version 2.01: 15 reactions and 23 genes.

- 5-amino-1-(5-phospho-D-ribosyl)imidazole + H2O → 4-Amino-5-hydroxymethyl-2-methylpyrimidine + glycolaldehyde + 0.5 O2 + phosphate in the cytosol. 4-amino-5-hydroxymethyl-2-methylpyrimidine synthetase, encoded by WEA_RS04285.
- 4-Amino-5-hydroxymethyl-2-methylpyrimidine + ATP → 4-Amino-2-methyl-5-phosphomethylpyrimidine + ADP + H+ in the cytosol. hydroxymethylpyrimidine kinase (ATP) (EC 2.7.1.49), encoded by WEA_RS14460.
- 4-Amino-2-methyl-5-phosphomethylpyrimidine + ATP → 2-Methyl-4-amino-5-hydroxymethylpyrimidine diphosphate + ADP in the cytosol. phosphomethylpyrimidine kinase (EC 2.7.4.7), encoded by 1169341.3.1981_18.peg.
- 2-Methyl-4-amino-5-hydroxymethylpyrimidine diphosphate + 4-Methyl-5-(2-phosphoethyl)-thiazole + H+ → Diphosphate + Thiamin monophosphate in the cytosol. thiamine-phosphate diphosphorylase (EC 2.5.1.3), encoded by WEA_RS04290.
- H2O + Thiamin monophosphate → phosphate + Thiamin in the cytosol. Thiamin Phosphatase (EC 3.1.3.1, 3.1.3.100, 3.1.3.2), encoded by WP_001298457.1.
- ATP + Thiamin → ADP + H+ + Thiamin monophosphate in the cytosol. thiamine kinase (EC 2.7.1.89), encoded by WEA_RS19680 or WP_001116600.1.
- ATP + Thiamin monophosphate → ADP + Thiamine diphosphate in the cytosol. thiamine-phosphate kinase (EC 2.7.4.16), encoded by WEA_RS22760 or WP_000742109.1.
- 2-Methyl-4-amino-5-hydroxymethylpyrimidine diphosphate + 4-Methyl-5-[2-(phosphonooxy)ethyl]-1,3-thiazole-2-carboxylate + 2 H+ ⇌ CO2 + Diphosphate + Thiamin monophosphate in the cytosol. Thiamine-phosphate diphosphorylase, encoded by 1169341.3.4112_5.peg.
- H2O + Thiamin → 4-Amino-5-hydroxymethyl-2-methylpyrimidine + 4-Methyl-5-(2-hydroxyethyl)-thiazole + H+ in the cytosol. thiaminase (EC 3.5.99.2), encoded by WEA_RS21705 or WP_000766886.1 or WP_001237072.1.
- 4-Methyl-5-(2-hydroxyethyl)-thiazole + ATP → 4-Methyl-5-(2-phosphoethyl)-thiazole + ADP + H+ in the cytosol. hydroxyethylthiazole kinase (EC 2.7.1.50), encoded by WEA_RS14455 or WP_001195614.1.
- 5-amino-1-(5-phospho-D-ribosyl)imidazole + H2O + NAD+ → 4-Amino-2-methyl-5-phosphomethylpyrimidine + 2 Formate + 3 H+ + NADH in the cytosol. 4-amino-2-methyl-5-phosphomethylpyrimidine synthetase, no gene assigned.
- 5-amino-1-(5-phospho-D-ribosyl)imidazole + S-Adenosyl-L-methionine → 4-Amino-2-methyl-5-phosphomethylpyrimidine + carbon monoxide + 5-Deoxyadenosine + Formate + 2 H+ + L-methionine in the cytosol. 4-amino-2-methyl-5-phosphomethylpyrimidine synthetase, encoded by 1169341.3.4113_16.peg.
- Adenylyl-[ThiS protein] + S-sulfanylcysteine-[IscS protein] + NADPH ⇌ AMP + HS-[IscS protein] + NADP+ + Thiocarboxy-[ThiS protein] in the cytosol. tRNA uracil 4-sulfurtransferase, encoded by 1169341.3.199_15.peg.
- 1-deoxy-D-xylulose 5-phosphate + Iminoglycine + Thiocarboxy-[ThiS protein] ⇌ 2-[(2R,5Z)-2-Carboxy-4-methylthiazol-5(2H)-ylidene]ethyl phosphate + 2 H2O + H+ + [ThiS protein] in the cytosol. Thiazole synthase, encoded by 1169341.3.4109.peg.
- ATP + L-cysteine + 1-deoxy-D-xylulose 5-phosphate + L-tyrosine → 4-Hydroxy-benzyl alcohol + 4-Methyl-5-(2-phosphoethyl)-thiazole + L-alanine + AMP + CO2 + H2O + H+ + Diphosphate in the cytosol. thiazole phosphate synthesis, encoded by WEA_RS04305 and unknown gene and (WP_001166228.1 or WEA_RS04300) and WP_000144575.1 and unknown gene and WEA_RS04295.

Genes: WEA_RS04285, 1169341.3.4113_16.peg, 1169341.3.4109.peg, WEA_RS14455, WP_001195614.1, WEA_RS14460, 1169341.3.1981_18.peg, 1169341.3.199_15.peg, WP_001298457.1, WEA_RS04305, WP_001166228.1, WEA_RS04300, WP_000144575.1, WEA_RS04295, WEA_RS19680, WP_001116600.1, WEA_RS21705, WP_000766886.1, WP_001237072.1, WEA_RS22760, WP_000742109.1, WEA_RS04290, 1169341.3.4112_5.peg

Subsystem: Thiamine metabolism